One subsystem of AGORA2 Streptococcus agalactiae GB00206, a genome-scale metabolic model of Streptococcus agalactiae GB00206, version 2.01: 11 reactions and 14 genes.

reaction | equation | compartment | EC | gene rule | PMID
3-deoxy-D-arabino-heptulosonate 7-phosphate synthetase | D-Erythrose 4-phosphate + H2O + Phosphoenolpyruvate => 2-Dehydro-3-deoxy-D-arabino-heptonate 7-phosphate + phosphate | cytosol | 4.1.2.15 | SAG0316_RS117610 and unknown genes | -
3-dehydroquinate synthase | 2-Dehydro-3-deoxy-D-arabino-heptonate 7-phosphate => 3-Dehydroquinate + phosphate | cytosol | 4.2.3.4 | WP_001195725.1 or SAG0316_RS119295 | -
3-dehydroquinate dehydratase, irreversible | 3-Dehydroquinate => 3-Dehydroshikimate + H2O | cytosol | 4.2.1.10 | SAG0316_RS119300 | -
shikimate dehydrogenase | 3-Dehydroshikimate + H+ + NADPH <=> NADP+ + Shikimate | cytosol | 1.1.1.25 | SAG0316_RS117640 or WP_001086864.1 | -
shikimate kinase | ATP + Shikimate => ADP + H+ + Shikimate 5-phosphate | cytosol | 2.7.1.71 | 1154907.3.2114_1.peg | -
3-phosphoshikimate 1-carboxyvinyltransferase | Phosphoenolpyruvate + Shikimate 5-phosphate <=> 5-O-(1-Carboxyvinyl)-3-phosphoshikimate + phosphate | cytosol | 2.5.1.19 | 1154907.3.2115_6.peg | -
chorismate synthase | 5-O-(1-Carboxyvinyl)-3-phosphoshikimate => chorismate + phosphate | cytosol | 4.2.3.5 | 1154907.3.553_9.peg | -
chorismate mutase | chorismate => Prephenate | cytosol | 5.4.99.5 | 1154907.3.1776_10.peg | -
L-arogenate:2-oxoglutarate aminotransferase | L-Arogenate + Oxaloacetate <=> L-aspartate + Prephenate | cytosol | 2.6.1.57 | 1154907.3.1762_21.peg or 1154907.3.699_18.peg | -
Phenylalanine Transaminase | 2-Oxoglutarate + L-phenylalanine <=> L-glutamate + keto-phenylpyruvate | cytosol | 2.6.1.1, 2.6.1.42, 2.6.1.5, 2.6.1.57, 2.6.1.58, 2.6.1.9 | 1154907.3.1762_21.peg or 1154907.3.699_18.peg | -
L-Phenylalanine Carboxy-Lyase | H+ + L-phenylalanine => CO2 + 2-phenylethanamine | cytosol | 4.1.1.28, 4.1.1.53 | SAG0316_RS119690 or WP_000019267.1 | -

Subsystem: Phenylalanine metabolism